Path2Models BMID000000140745: D-Glutamine and D-glutamate metabolism
Organism: Vibrio cholerae serotype O1 (strain MJ-1236)
7 reactions and 11 genes.
The model assigns no subsystems; reactions are grouped by the KEGG pathway of their KEGG reaction, so a group may be only a fragment of its pathway. Arrows are two-way because the pipeline did not curate directions.

- H2O + L-glutamine zwitterion <-> NH4(+) + L-glutamate in the intracellular. L-Glutamine amidohydrolase (EC 1.4.1.13, 1.4.7.1, 3.5.1.2, 3.5.1.38, 4.3.3.6, 6.3.5.4, 6.3.5.5), encoded by VCD_001153 or VCD_001622.
- H2O + NAD(+) + L-glutamate <-> H(+) + NADH(2-) + NH4(+) + 2-oxoglutarate in the intracellular. L-glutamate:NAD+ oxidoreductase (deaminating) (EC 1.4.1.2, 1.4.1.3, 1.4.1.4), encoded by VCD_002882 or VCD_000814 or VCD_001974 or VCD_001975 or VCD_001976 or VCD_001977.
- H2O + NADP(+) + L-glutamate <-> H(+) + NH4(+) + 2-oxoglutarate + NADPH in the intracellular. L-Glutamate:NADP+ oxidoreductase (deaminating) (EC 1.4.1.13, 1.4.1.2, 1.4.1.3, 1.4.1.4), encoded by VCD_000814 or VCD_001974 or VCD_001975 or VCD_001976 or VCD_001977 or VCD_002882.
- NH4(+) + D-glutamate <-> D-glutamine + H2O in the intracellular. D-Glutamine amidohydrolase (EC 3.5.1.2, 3.5.1.35, 3.5.1.38), encoded by VCD_001153.
- L-glutamate <-> D-glutamate in the intracellular. glutamate racemase (EC 5.1.1.3), encoded by VCD_001614.
- H(+) + ADP + phosphate + UDP-N-acetylmuramoyl-L-alanyl-D-glutamate(4-) <-> UDP-N-acetylmuramoyl-L-alaninate(3-) + ATP + D-glutamate in the intracellular. UDP-N-acetylmuramoyl-L-alanine:D-glutamate ligase(ADP-forming) (EC 6.3.2.9), encoded by VCD_001950.
- H(+) + UDP-N-acetylmuramoyl-L-alaninate(3-) + ADP + phosphate <-> ATP + L-alanine zwitterion + UDP-N-acetyl-alpha-D-muramate in the intracellular. UDP-N-acetylmuramate:L-alanine ligase (ADP-forming) (EC 6.3.2.8), encoded by VCD_001953.